ROS detoxification in Sarcina nov ERR1022372
Subsystem of AGORA2 Sarcina nov ERR1022372, a genome-scale metabolic model of Sarcina nov ERR1022372, version 2.01. It holds 3 reactions and 4 genes.

1. Superoxide Dismutase, EC 1.15.1.1
   2 H+ + 2 superoxide => Hydrogen peroxide + O2  (cytosol)
   Genes: ERR1022372.contigs.RAST.CDS.2359

2. hydrogen peroxide reductase (thioredoxin), EC 1.11.1.7
   Hydrogen peroxide + Reduced thioredoxin => 2 H2O + Oxidized thioredoxin  (cytosol)
   Genes: ERR1022372.contigs.RAST.CDS.2952 or ERR1022372.contigs.RAST.CDS.2626

3. Hydrogen-Peroxide:Hydrogen-Peroxide Oxidoreductase Ec:1.11.1.6
   2 Hydrogen peroxide => 2 H2O + O2  (cytosol)
   Genes: ERR1022372.contigs.RAST.CDS.2447

Genes: ERR1022372.contigs.RAST.CDS.2359, ERR1022372.contigs.RAST.CDS.2952, ERR1022372.contigs.RAST.CDS.2626, ERR1022372.contigs.RAST.CDS.2447